The Consensus Genome-Scale Metabolic Model of Yeast (SystemsBioinformatics/pub-data): Terpenoid backbone biosynthesis
Organism: Saccharomyces cerevisiae S288C
36 reactions and 15 genes.

1. acetyl-CoA C-acetyltransferase, EC 2.3.1.9
   2 acetyl-CoA <-> acetoacetyl-CoA + CoA  (cytoplasm)
   Genes: ERG10 [YPL028W]

2. hydroxymethylglutaryl CoA synthase, EC 2.3.3.10
   acetoacetyl-CoA + acetyl-CoA + H2O -> 3-hydroxy-3-methylglutaryl-CoA + CoA + H+  (cytoplasm)
   Genes: ERG13 [YML126C]
   Note: NOTES: alternative MetaNetX ID MNXR100660 (PR #220)

3. hydroxymethylglutaryl CoA reductase, EC 1.1.1.34
   3-hydroxy-3-methylglutaryl-CoA + 2 H+ + 2 NADPH -> (R)-mevalonate + CoA + 2 NADP(+)  (cytoplasm)
   Genes: HMG2 [YLR450W] or HMG1 [YML075C]
   Note: NOTES: alternative MetaNetX ID MNXR100659 (PR #220)

4. mevalonate kinase (atp), EC 2.7.1.36
   (R)-mevalonate + ATP -> (R)-5-phosphomevalonic acid + ADP + H+  (cytoplasm)
   Genes: ERG12 [YMR208W]

5. phosphomevalonate kinase, EC 2.7.4.2
   (R)-5-phosphomevalonic acid + ATP -> (R)-5-diphosphomevalonic acid + ADP  (cytoplasm)
   Genes: ERG8 [YMR220W]

6. mevalonate pyrophoshate decarboxylase, EC 4.1.1.33
   (R)-5-diphosphomevalonic acid + ATP -> ADP + CO2 + isopentenyl diphosphate + phosphate  (cytoplasm)
   Genes: MVD1 [YNR043W]

7. dimethylallyltranstransferase, EC 2.5.1.1, 2.5.1.10
   isopentenyl diphosphate + prenyl diphosphate(3-) -> diphosphate + geranyl diphosphate  (cytoplasm)
   Genes: ERG20 [YJL167W]

8. geranyltranstransferase, EC 2.5.1.1, 2.5.1.10
   geranyl diphosphate + isopentenyl diphosphate -> farnesyl diphosphate + diphosphate  (cytoplasm)
   Genes: ERG20 [YJL167W]

9. farnesyltranstransferase, EC 2.5.1.-, 2.5.1.1, 2.5.1.10, 2.5.1.29
   farnesyl diphosphate + isopentenyl diphosphate -> geranylgeranyl diphosphate + diphosphate  (cytoplasm)
   Genes: BTS1 [YPL069C]

10. isopentenyl-diphosphate D-isomerase, EC 5.3.3.2
   isopentenyl diphosphate <-> prenyl diphosphate(3-)  (cytoplasm)
   Genes: IDI1 [YPL117C]

11. mevalonate kinase (ctp), EC 2.7.1.36
   (R)-mevalonate + CTP -> (R)-5-phosphomevalonic acid + CDP + H+  (cytoplasm)
   Genes: ERG12 [YMR208W]

12. mevalonate kinase (gtp), EC 2.7.1.36
   (R)-mevalonate + GTP -> (R)-5-phosphomevalonic acid + GDP + H+  (cytoplasm)
   Genes: ERG12 [YMR208W]

13. mevalonate kinase (UTP), EC 2.7.1.36
   (R)-mevalonate + UTP -> (R)-5-phosphomevalonic acid + H+ + UDP  (cytoplasm)
   Genes: ERG12 [YMR208W]

14. acetyl-CoA C-acetyltransferase, EC 2.3.1.9
   2 acetyl-CoA <-> acetoacetyl-CoA + CoA  (mitochondrion)
   Genes: ERG10 [YPL028W]

15. hydroxymethylglutaryl CoA synthase, EC 2.3.3.10
   acetoacetyl-CoA + acetyl-CoA + H2O -> 3-hydroxy-3-methylglutaryl-CoA + CoA + H+  (mitochondrion)
   Genes: ERG13 [YML126C]

16. CAAX farnesyltransferase, EC 2.5.1.58
   4-hydroxybenzoate + nonaprenyl diphosphate <-> diphosphate + nonaprenyl 4-hydroxybenzoate  (cytoplasm)
   Genes: RAM1 [YDL090C] and RAM2 [YKL019W]
   Note: NOTES: model.S(601,221) curated (PR #222)

17. cis-prenyltransferase step 01, EC 2.5.1.87
   farnesyl diphosphate + isopentenyl diphosphate -> diphosphate + geranylgeranyl diphosphate  (lipid particle)
   Genes: RER2 [YBR002C] or SRT1 [YMR101C]

18. cis-prenyltransferase step 02, EC 2.5.1.87
   geranylgeranyl diphosphate + isopentenyl diphosphate -> diphosphate + pentaprenyl diphosphate  (lipid particle)
   Genes: RER2 [YBR002C] or SRT1 [YMR101C]

19. cis-prenyltransferase step 03, EC 2.5.1.87
   isopentenyl diphosphate + pentaprenyl diphosphate -> diphosphate + hexaprenyl diphosphate  (lipid particle)
   Genes: RER2 [YBR002C] or SRT1 [YMR101C]

20. cis-prenyltransferase step 04, EC 2.5.1.87
   hexaprenyl diphosphate + isopentenyl diphosphate -> diphosphate + heptaprenyl diphosphate  (lipid particle)
   Genes: RER2 [YBR002C] or SRT1 [YMR101C]

21. cis-prenyltransferase step 05, EC 2.5.1.87
   heptaprenyl diphosphate + isopentenyl diphosphate -> diphosphate + octaprenyl diphosphate  (lipid particle)
   Genes: RER2 [YBR002C] or SRT1 [YMR101C]

22. cis-prenyltransferase step 06, EC 2.5.1.87
   isopentenyl diphosphate + octaprenyl diphosphate -> diphosphate + nonaprenyl diphosphate  (lipid particle)
   Genes: RER2 [YBR002C] or SRT1 [YMR101C]

23. cis-prenyltransferase step 07, EC 2.5.1.87
   isopentenyl diphosphate + nonaprenyl diphosphate -> decaprenyl diphosphate + diphosphate  (lipid particle)
   Genes: RER2 [YBR002C] or SRT1 [YMR101C]

24. cis-prenyltransferase step 08, EC 2.5.1.87
   decaprenyl diphosphate + isopentenyl diphosphate -> diphosphate + undecaprenyl diphosphate  (lipid particle)
   Genes: RER2 [YBR002C] or SRT1 [YMR101C]

25. cis-prenyltransferase step 09, EC 2.5.1.87
   isopentenyl diphosphate + undecaprenyl diphosphate -> diphosphate + dodecaprenyl diphosphate  (lipid particle)
   Genes: RER2 [YBR002C] or SRT1 [YMR101C]

26. cis-prenyltransferase step 10, EC 2.5.1.87
   dodecaprenyl diphosphate + isopentenyl diphosphate -> diphosphate + tridecaprenyl diphosphate  (lipid particle)
   Genes: RER2 [YBR002C] or SRT1 [YMR101C]

27. cis-prenyltransferase step 11, EC 2.5.1.87
   isopentenyl diphosphate + tridecaprenyl diphosphate -> diphosphate + tetradecaprenyl diphosphate  (lipid particle)
   Genes: RER2 [YBR002C] or SRT1 [YMR101C]

28. cis-prenyltransferase step 12, EC 2.5.1.87
   isopentenyl diphosphate + tetradecaprenyl diphosphate -> diphosphate + pentadecaprenyl diphosphate  (lipid particle)
   Genes: RER2 [YBR002C] or SRT1 [YMR101C]

29. cis-prenyltransferase step 13, EC 2.5.1.87
   isopentenyl diphosphate + pentadecaprenyl diphosphate -> diphosphate + hexadecaprenyl diphosphate  (lipid particle)
   Genes: RER2 [YBR002C] or SRT1 [YMR101C]

30. cis-prenyltransferase step 14, EC 2.5.1.87
   hexadecaprenyl diphosphate + isopentenyl diphosphate <-> diphosphate + heptadecaprenyl diphosphate  (lipid particle)
   Genes: RER2 [YBR002C] or SRT1 [YMR101C]

31. cis-prenyltransferase step 15, EC 2.5.1.87
   heptadecaprenyl diphosphate + isopentenyl diphosphate <-> diphosphate + octadecaprenyl diphosphate  (lipid particle)
   Genes: RER2 [YBR002C] or SRT1 [YMR101C]

32. cis-prenyltransferase step 16, EC 2.5.1.87
   isopentenyl diphosphate + octadecaprenyl diphosphate -> diphosphate + nonadecaprenyl diphosphate  (lipid particle)
   Genes: RER2 [YBR002C] or SRT1 [YMR101C]

33. cis-prenyltransferase step 17, EC 2.5.1.87
   isopentenyl diphosphate + nonadecaprenyl diphosphate -> diphosphate + icosaprenyl diphosphate  (lipid particle)
   Genes: RER2 [YBR002C] or SRT1 [YMR101C]

34. cis-prenyltransferase step 18, EC 2.5.1.87
   icosaprenyl diphosphate + isopentenyl diphosphate -> diphosphate + henicosaprenyl diphosphate  (lipid particle)
   Genes: RER2 [YBR002C] or SRT1 [YMR101C]

35. cis-prenyltransferase step 19, EC 2.5.1.87
   henicosaprenyl diphosphate + isopentenyl diphosphate -> diphosphate + docosaprenyl diphosphate  (lipid particle)
   Genes: RER2 [YBR002C] or SRT1 [YMR101C]

36. trans-pentaprenyltranstransferase, EC 2.5.1.-
   isopentenyl diphosphate + pentaprenyl diphosphate -> diphosphate + hexaprenyl diphosphate  (mitochondrion)
   Genes: COQ1 [YBR003W]